One subsystem of SRR9205936.asm1 (Gibbons-Lab/2021_microbiome_course_data), a genome-scale metabolic model of an organism or community that the file does not name: 41 reactions and 6 genes.
The model file names no subsystems; reactions are grouped by the subsystem or pathway that their identifiers have in BiGG, VMH, KEGG or MetaCyc, so a group may be only a fragment of its pathway.

reaction | equation | compartment | EC | gene rule | PMID
1,4-alpha-D-glucan transport via diffusion (extracellular to periplasm) irreversible | 1,4-alpha-D-glucan [extracellular space] -> 1,4-alpha-D-glucan [periplasm] | several | 2.4.1.161 | - | -
2 5 diketo D gluconate transport via diffusion  extracellular to periplasm | 2,5-diketo-D-gluconate [extracellular space] <-> 2,5-diketo-D-gluconate [periplasm] | several | - | - | -
Ketogluconate transport via diffusion  extracellular to periplasm | 2-Dehydro-D-gluconate [extracellular space] <-> 2-Dehydro-D-gluconate [periplasm] | several | - | - | -
3-methylbutanoic acid transport via diffusion (extracellular to periplasm) | 3-Methylbutanoic acid [extracellular space] <-> 3-Methylbutanoic acid [periplasm] | several | - | - | -
4 Oxopentanoate transport via diffusion | 4 Oxopentanoate [extracellular space] <-> 4 Oxopentanoate [periplasm] | several | - | - | -
Ampicilin transport  extracellular | Ampicillin [extracellular space] <-> Ampicillin [periplasm] | several | - | - | -
L Carnosine transport via diffusion  extracellular to periplasm | L-Carnosine [extracellular space] <-> L-Carnosine [periplasm] | several | - | - | -
Chloramphenicol transport via TolC system | Chloramphenicol [periplasm] + H+ [periplasm] -> Chloramphenicol [extracellular space] + H+ [cytosol] | several | - | k141_13_169 or (k141_66_149 and k141_9_85) or (k141_66_149 and k141_72_396 and k141_9_85) | -
Co transport via diffusion (extracellular to periplasm) | Carbon monoxide [extracellular space] <-> Carbon monoxide [periplasm] | several | - | none (spontaneous) | -
Deoxyadenosine transport via diffusion (extracellular to periplasm) | Deoxyadenosine [extracellular space] <-> Deoxyadenosine [periplasm] | several | - | - | -
Deoxycytidine transport via diffusion (extracellular to periplasm) | Deoxycytidine [extracellular space] <-> Deoxycytidine [periplasm] | several | - | - | -
Doxorubicin transport via TolC system | Doxorubicin [periplasm] + H+ [periplasm] -> Doxorubicin [extracellular space] + H+ [cytosol] | several | - | k141_66_149 and k141_9_85 | -
Deoxyuridine transport via diffusion (extracellular to periplasm) | Deoxyuridine [extracellular space] <-> Deoxyuridine [periplasm] | several | - | - | -
Ferric-dicitrate transport via ton system (extracellular) | Fe(III)dicitrate [extracellular space] + H+ [periplasm] -> Fe(III)dicitrate [periplasm] + H+ [cytosol] | several | - | k141_5_55 | -
Fe-enterobactin transport via ton system (extracellular) | Fe-enterobactin [extracellular space] + H+ [periplasm] -> Fe-enterobactin [periplasm] + H+ [cytosol] | several | - | k141_15_44 | -
Fusidic acid transport via TolC system | Fusidic acid [periplasm] + H+ [periplasm] -> Fusidic acid [extracellular space] + H+ [cytosol] | several | - | k141_66_149 and k141_9_85 | -
Heptanoate transport via diffusion  extracellular to periplasm | Heptanoate [extracellular space] -> Heptanoate [periplasm] | several | - | - | -
Inosine transport via diffusion (extracellular to periplasm) | Inosine [extracellular space] <-> Inosine [periplasm] | several | - | - | -
MaltoseMaltotriose transport via diffusion (extracellular to periplasm) irreversible | Maltose [extracellular space] -> Maltose [periplasm] | several | - | - | -
1-O-methyl-Beta-D-glucuronate via diffusion (extracellular) | 1-O-methyl-Beta-D-glucuronate [extracellular space] <-> 1-O-methyl-Beta-D-glucuronate [periplasm] | several | - | - | -
M xylene  outer membrane porin transport | M-Xylene [extracellular space] <-> M-Xylene [periplasm] | several | - | - | -
Nitrogen exchange, diffusion (extra-organism to periplasm) | Nitrogen [extracellular space] <-> Nitrogen [periplasm] | several | - | - | -
7 Phenylheptanoic acid transport via diffusion  extracellular to periplasm | 7 Phenylheptanoic acid [extracellular space] -> 7 Phenylheptanoic acid [periplasm] | several | - | - | -
6 Phenylhexanoic transport via diffusion  extracellular to periplasm | 6 Phenylhexanoic acid [extracellular space] -> 6 Phenylhexanoic acid [periplasm] | several | - | - | -
8 Phenyloctanoic acid transport via diffusion  extracellular to periplasm | 8 Phenyloctanoic acid [extracellular space] -> 8 Phenyloctanoic acid [periplasm] | several | - | - | -
5 Phenylvaleric acid transport via diffusion  extracellular to periplasm | 5 phenylvaleric acid [extracellular space] -> 5 phenylvaleric acid [periplasm] | several | - | - | -
Pentanoate transport via diffusion (extracellular to periplasm) | Pentanoate [extracellular space] <-> Pentanoate [periplasm] | several | - | - | -
P xylene  outer membrane porin transport | P-methyltoluene [extracellular space] <-> P-methyltoluene [periplasm] | several | - | - | -
R 3 Hydroxyphenyl acid transport diffusion C50  extracellularperiplasm | 3 Hydroxy 5 phenylpentanoic acic [periplasm] <-> 3 Hydroxy 5 phenylpentanoic acic [extracellular space] | several | - | - | -
R 3 Hydroxyphenyl acid transport diffusion C60  extracellularperiplasm | 3 Hydroxy 6 phenylhexanoic acid [periplasm] <-> 3 Hydroxy 6 phenylhexanoic acid [extracellular space] | several | - | - | -
R 3 Hydroxyphenyl acid transport diffusion C70  extracellularperiplasm | 3 Hydroxy 7 phenylheptanoic acid [periplasm] <-> 3 Hydroxy 7 phenylheptanoic acid [extracellular space] | several | - | - | -
R 3 Hydroxyphenyl acid transport diffusion C80  extracellularperiplasm | 3 Hydroxy 8 phenyloctanoic acid [periplasm] <-> 3 Hydroxy 8 phenyloctanoic acid [extracellular space] | several | - | - | -
Salmochelin S4 Fe III transport via ton system extracellular | H+ [periplasm] + Salmochelin-S4-Fe-III [extracellular space] -> H+ [cytosol] + Salmochelin-S4-Fe-III [periplasm] | several | - | k141_15_44 | -
Siroheme ton dependend transport system  extracellular to periplasm | H+ [periplasm] + Siroheme [extracellular space] -> H+ [cytosol] + Siroheme [periplasm] | several | - | k141_5_55 | -
Trinitrotoluene transport via diffusion  extracellular to periplasm  irreversible | 2 4 6 Trinitrotoluene [extracellular space] -> 2 4 6 Trinitrotoluene [periplasm] | several | - | - | -
Toluene  outer membrane porin transport | Toluene [extracellular space] <-> Toluene [periplasm] | several | - | - | -
Tetracycline transport via TolC system | H+ [periplasm] + Tetracycline [periplasm] -> H+ [cytosol] + Tetracycline [extracellular space] | several | - | k141_13_169 or (k141_66_149 and k141_9_85) or (k141_66_149 and k141_72_396 and k141_9_85) | -
Novobiocin transport via diffusion (extracellular to periplasm) | Novobiocin [extracellular space] <-> Novobiocin [periplasm] | several | - | none (spontaneous) | -
Novobiocin transport via TolC system | H+ [periplasm] + Novobiocin [periplasm] -> H+ [cytosol] + Novobiocin [extracellular space] | several | - | k141_66_149 and k141_9_85 | -
Protoheme transport irreversible out via diffusion (periplasm to extracellular) | Protoheme [periplasm] -> Protoheme [extracellular space] | several | - | - | -
Heme ton dependend transport system  extracellular to periplasm | H+ [periplasm] + Protoheme [extracellular space] -> H+ [cytosol] + Protoheme [periplasm] | several | - | k141_5_55 | -

Genes: k141_13_169, k141_66_149, k141_9_85, k141_72_396, k141_5_55, k141_15_44

Subsystem: Transport, Outer Membrane